# Biosynthesis of amino acids - Lysinibacillus canaveralius 3P01SB
KEGG pathway lcan01230
Organism: Lysinibacillus canaveralius 3P01SB
Genes are placed on KEGG's reference pathway by orthology. The organism may not use every step.
Only part of this genome's gene assignments is listed here.
Class: Pathway map

This map presents a modular architecture of the biosynthesis pathways of twenty amino acids, which may be viewed as consisting of the core part and its extensions. The core part is the KEGG module for conversion of three-carbon compounds from glyceraldehyde-3P to pyruvate, together with the pathways around serine and glycine. This KEGG module is the most conserved one in the KEGG MODULE database and is found in almost all the completely sequenced genomes. The extensions are the pathways containing the reaction modules RM001, RM033, RM032, and RM002 for biosynthesis of branched-chain amino acids (left) and basic amino acids (bottom), and the pathways for biosynthesis of histidine and aromatic amino acids (top right). It is interesting to note that the so-called essential amino acids that cannot be synthesized in human and other organisms generally appear in these extensions. Furthermore, the bottom extension of basic amino acids appears to be most divergent containing multiple pathways for lysine biosynthesis and multiple gene sets for arginine biosynthesis.

Reactions:
(2S,4S)-4-Hydroxy-2,3,4,5-tetrahydrodipicolinate => 2,3,4,5-Tetrahydrodipicolinate. 2,3,4,5-Tetrahydrodipicolinate + NAD+ + H2O <=> (2S,4S)-4-Hydroxy-2,3,4,5-tetrahydrodipicolinate + NADH + H+ (R04198, EC 1.17.1.8). Catalysed by 4-hydroxy-tetrahydrodipicolinate reductase: dapB (AA0Y26_06005).
(2S,4S)-4-Hydroxy-2,3,4,5-tetrahydrodipicolinate => 2,3,4,5-Tetrahydrodipicolinate. 2,3,4,5-Tetrahydrodipicolinate + NADP+ + H2O <=> (2S,4S)-4-Hydroxy-2,3,4,5-tetrahydrodipicolinate + NADPH + H+ (R04199, EC 1.17.1.8). Catalysed by 4-hydroxy-tetrahydrodipicolinate reductase: dapB.
2-Dehydro-3-deoxy-D-arabino-heptonate 7-phosphate => 3-Dehydroquinate. 2-Dehydro-3-deoxy-D-arabino-heptonate 7-phosphate <=> 3-Dehydroquinate + Orthophosphate (R03083, EC 4.2.3.4). Catalysed by 3-dehydroquinate synthase: aroB (AA0Y26_05925).
Phosphoenolpyruvate => Pyruvate. ATP + Pyruvate <=> ADP + Phosphoenolpyruvate (R00200, EC 2.7.1.40). Catalysed by pyruvate kinase: pyk (AA0Y26_16010).
L-Threonine => 2-Oxobutanoate. L-Threonine <=> 2-Oxobutanoate + Ammonia (R00996, EC 4.3.1.19). Catalysed by threonine dehydratase: ilvA (AA0Y26_01920).
L-Methionine => S-Adenosyl-L-methionine. Orthophosphate + Diphosphate + S-Adenosyl-L-methionine <=> ATP + L-Methionine + H2O (R00177, EC 2.5.1.6). Catalysed by S-adenosylmethionine synthetase: metK (AA0Y26_16545).
S-Adenosyl-L-homocysteine => S-Ribosyl-L-homocysteine. S-Adenosyl-L-homocysteine + H2O <=> S-Ribosyl-L-homocysteine + Adenine (R00194, EC 3.2.2.9). Catalysed by adenosylhomocysteine nucleosidase: mtnN (AA0Y26_14645).
Phenylpyruvate => L-Phenylalanine. L-Phenylalanine + 2-Oxoglutarate <=> Phenylpyruvate + L-Glutamate (R00694, EC 2.6.1.9). Catalysed by histidinol-phosphate aminotransferase: hisC (AA0Y26_05935).
3-(4-Hydroxyphenyl)pyruvate => L-Tyrosine. L-Tyrosine + 2-Oxoglutarate <=> 3-(4-Hydroxyphenyl)pyruvate + L-Glutamate (R00734, EC 2.6.1.9). Catalysed by histidinol-phosphate aminotransferase: hisC.
Isocitrate => 2-Oxoglutarate. Isocitrate + NADP+ <=> 2-Oxoglutarate + CO2 + NADPH + H+ (R00267, EC 1.1.1.42). Catalysed by isocitrate dehydrogenase: icd (AA0Y26_15990).
3-(Imidazol-4-yl)-2-oxopropyl phosphate => L-Histidinol phosphate. L-Histidinol phosphate + 2-Oxoglutarate <=> 3-(Imidazol-4-yl)-2-oxopropyl phosphate + L-Glutamate (R03243, EC 2.6.1.9). Catalysed by histidinol-phosphate aminotransferase: hisC.
Pyruvate => Oxaloacetate. ATP + Pyruvate + HCO3- <=> ADP + Orthophosphate + Oxaloacetate (R00344, EC 6.4.1.1). Catalysed by pyruvate carboxylase: pyc (AA0Y26_03840).
L-Serine => Pyruvate. L-Serine <=> Pyruvate + Ammonia (R00220, EC 4.3.1.19). Catalysed by threonine dehydratase: ilvA.

Modules complete in this genome:
Isoleucine biosynthesis, threonine => 2-oxobutanoate => isoleucine (M00570)
